Galactose metabolism in an organism or community that the file does not name
Subsystem of SRR9206021.asm1 (Gibbons-Lab/2021_microbiome_course_data), a genome-scale metabolic model of an organism or community that the file does not name. It holds 5 reactions and 4 genes.
The model file names no subsystems; reactions are grouped by the subsystem or pathway that their identifiers have in BiGG, VMH, KEGG or MetaCyc, so a group may be only a fragment of its pathway.

1. CT6PT
   CTP + D-Tagatose 6-phosphate -> CDP + H+ + D-Tagatose 1,6-biphosphate  (cytosol)
   Genes: k141_138_1

2. Aldose 1-epimerase (galactose) (GALM2), EC 5.1.3.3
   Beta D-Galactose -> D-Galactose  (cytosol)
   Genes: k141_126_21 or k141_38_73

3. Galactose 1 phosphate uridylyltransferase (GALT), EC 2.7.7.10, 2.7.7.64
   Alpha-D-Galactose 1-phosphate + H+ + UTP <-> Diphosphate + UDPgalactose  (cytosol)

4. Raffinose galactohydrolase (RAFGH), EC 3.2.1.22
   H2O + Raffinose -> D-Galactose + Sucrose  (cytosol)
   Genes: k141_125_31

5. UT6PT
   D-Tagatose 6-phosphate + UTP -> H+ + D-Tagatose 1,6-biphosphate + UDP  (cytosol)
   Genes: k141_138_1